Tissue (WalhoutLab/eFPA): Tryptophan metabolism
Organism: an organism or community that the file does not name
62 reactions and 46 genes.

1. RC00678_I, EC 1.13.11.11
   L-Tryptophan + O2 => L-Formylkynurenine  (cytosol)
   Genes: tdo-2_I

2. RC01959_I, EC 3.5.1.9
   H2O + L-Formylkynurenine => H+ + Formate + L-Kynurenine  (cytosol)
   Genes: afmd-1_I

3. RC00987_I, EC 3.7.1.3
   H2O + L-Kynurenine => H+ + L-Alanine + Anthranilate  (cytosol)
   Genes: kynu-1_I

4. RC00988_I, EC 3.5.1.9
   H2O + N-Formylanthranilate <=> H+ + Formate + Anthranilate  (cytosol)
   Genes: afmd-1_I

5. RC01816_I, EC 1.14.16.3
   H+ + O2 + Anthranilate + Tetrahydrobiopterin => H2O + 6,7-Dihydrobiopterin + 3-Hydroxyanthranilate  (cytosol)
   Genes: unknown gene

6. RC02665_I, EC 1.13.11.6
   O2 + 3-Hydroxyanthranilate => H+ + 2-Amino-3-carboxymuconate semialdehyde  (cytosol)
   Genes: haao-1_I

7. RC04293_I
   2-Amino-3-carboxymuconate semialdehyde => H2O + H+ + Quinolinate  (cytosol)
   Genes: NA

8. DMN0043_I
   Quinolinate =>  (cytosol)
   Genes: NA

9. RC04323_I, EC 4.1.1.45
   H+ + 2-Amino-3-carboxymuconate semialdehyde => CO2 + 2-Aminomuconate 6-semialdehyde  (cytosol)
   Genes: acsd-1_I

10. RC03889_I, EC 1.2.1.32
   H2O + NAD+ + 2-Aminomuconate 6-semialdehyde => 2 H+ + NADH + 2-Aminomuconate  (cytosol)
   Genes: TBD

11. RC01938_I, EC 1.5.1.-
   H2O + H+ + NADPH + 2-Aminomuconate => NADP+ + Ammonium + 2-Oxoadipate  (cytosol)
   Genes: unknown gene

12. RC02670_I, EC 1.11.1.6
   4 O2 + 2 3-Hydroxyanthranilate <=> 4 H+ + Cinnavalininate + 2 Hydrogen peroxide + 2 Superoxide anion  (cytosol)
   Genes: ctl-1_I or ctl-2_I or ctl-3_I

13. DMN0042_I
   Cinnavalininate =>  (cytosol)
   Genes: NA

14. RC01956_I, EC 2.6.1.7
   2-Oxoglutarate + L-Kynurenine <=> L-Glutamate + 4-(2-Aminophenyl)-2,4-dioxobutanoate  (cytosol)
   Genes: nkat-1_I

15. RC03445_I
   4-(2-Aminophenyl)-2,4-dioxobutanoate => H2O + 4-Hydroxy-2-quinolinecarboxylic acid  (cytosol)
   Genes: NA

16. DMN0041_I
   4-Hydroxy-2-quinolinecarboxylic acid =>  (cytosol)
   Genes: NA

17. RC04171_I, EC 2.6.1.7
   2-Oxoglutarate + 3-Hydroxy-L-kynurenine <=> L-Glutamate + 4-(2-Amino-3-hydroxyphenyl)-2,4-dioxobutanoate  (cytosol)
   Genes: nkat-1_I

18. RC03954_I
   4-(2-Amino-3-hydroxyphenyl)-2,4-dioxobutanoate => H2O + H+ + Xanthurenic acid  (cytosol)
   Genes: NA

19. RC01960_I, EC 1.14.13.9
   H+ + O2 + NADPH + L-Kynurenine => H2O + NADP+ + 3-Hydroxy-L-kynurenine  (cytosol)
   Genes: kmo-2_I or kmo-1_I

20. RC02668_I, EC 3.7.1.3
   H2O + 3-Hydroxy-L-kynurenine => L-Alanine + 3-Hydroxyanthranilate  (cytosol)
   Genes: kynu-1_I

21. RC03936_I, EC 3.7.1.3
   H2O + L-Formylkynurenine => H+ + L-Alanine + N-Formylanthranilate  (cytosol)
   Genes: kynu-1_I

22. RC00678_X, EC 1.13.11.11
   O2 + L-Tryptophan => L-Formylkynurenine  (cytosol)
   Genes: tdo-2_X

23. RC01959_X, EC 3.5.1.9
   H2O + L-Formylkynurenine => H+ + Formate + L-Kynurenine  (cytosol)
   Genes: afmd-1_X

24. RC00987_X, EC 3.7.1.3
   H2O + L-Kynurenine => H+ + L-Alanine + Anthranilate  (cytosol)
   Genes: kynu-1_X

25. RC00988_X, EC 3.5.1.9
   H2O + N-Formylanthranilate <=> H+ + Formate + Anthranilate  (cytosol)
   Genes: afmd-1_X

26. RC01816_X, EC 1.14.16.3
   H+ + O2 + Anthranilate + Tetrahydrobiopterin => H2O + 6,7-Dihydrobiopterin + 3-Hydroxyanthranilate  (cytosol)
   Genes: unknown gene

27. RC02665_X, EC 1.13.11.6
   O2 + 3-Hydroxyanthranilate => H+ + 2-Amino-3-carboxymuconate semialdehyde  (cytosol)
   Genes: haao-1_X

28. RC04293_X
   2-Amino-3-carboxymuconate semialdehyde => H2O + H+ + Quinolinate  (cytosol)
   Genes: NA

29. DMN0043_X
   Quinolinate =>  (cytosol)
   Genes: NA

30. RC04323_X, EC 4.1.1.45
   H+ + 2-Amino-3-carboxymuconate semialdehyde => CO2 + 2-Aminomuconate 6-semialdehyde  (cytosol)
   Genes: acsd-1_X

31. RC03889_X, EC 1.2.1.32
   H2O + NAD+ + 2-Aminomuconate 6-semialdehyde => 2 H+ + NADH + 2-Aminomuconate  (cytosol)
   Genes: TBD

32. RC01938_X, EC 1.5.1.-
   H2O + H+ + NADPH + 2-Aminomuconate => NADP+ + Ammonium + 2-Oxoadipate  (cytosol)
   Genes: unknown gene

33. RC02670_X, EC 1.11.1.6
   4 O2 + 2 3-Hydroxyanthranilate <=> 4 H+ + Cinnavalininate + 2 Hydrogen peroxide + 2 Superoxide anion  (cytosol)
   Genes: ctl-1_X or ctl-2_X or ctl-3_X

34. DMN0042_X
   Cinnavalininate =>  (cytosol)
   Genes: NA

35. RC01956_X, EC 2.6.1.7
   2-Oxoglutarate + L-Kynurenine <=> L-Glutamate + 4-(2-Aminophenyl)-2,4-dioxobutanoate  (cytosol)
   Genes: nkat-1_X

36. RC03445_X
   4-(2-Aminophenyl)-2,4-dioxobutanoate => H2O + 4-Hydroxy-2-quinolinecarboxylic acid  (cytosol)
   Genes: NA

37. DMN0041_X
   4-Hydroxy-2-quinolinecarboxylic acid =>  (cytosol)
   Genes: NA

38. RC04171_X, EC 2.6.1.7
   2-Oxoglutarate + 3-Hydroxy-L-kynurenine <=> L-Glutamate + 4-(2-Amino-3-hydroxyphenyl)-2,4-dioxobutanoate  (cytosol)
   Genes: nkat-1_X

39. RC03954_X
   4-(2-Amino-3-hydroxyphenyl)-2,4-dioxobutanoate => H2O + H+ + Xanthurenic acid  (cytosol)
   Genes: NA

40. RC01960_X, EC 1.14.13.9
   H+ + O2 + NADPH + L-Kynurenine => H2O + NADP+ + 3-Hydroxy-L-kynurenine  (cytosol)
   Genes: kmo-2_X or kmo-1_X

41. RC02668_X, EC 3.7.1.3
   H2O + 3-Hydroxy-L-kynurenine => L-Alanine + 3-Hydroxyanthranilate  (cytosol)
   Genes: kynu-1_X

42. RC03936_X, EC 3.7.1.3
   H2O + L-Formylkynurenine => H+ + L-Alanine + N-Formylanthranilate  (cytosol)
   Genes: kynu-1_X

43. RC00685_I, EC 4.1.1.28
   H+ + L-Tryptophan => CO2 + Tryptamine  (cytosol)
   Genes: bas-1_I or hdl-1_I or tdc-1_I

44. DMN0040_I
   Tryptamine =>  (cytosol)
   Genes: NA

45. RC02173_I, EC 1.4.3.4
   H2O + Tryptamine + O2 => Hydrogen peroxide + Ammonium + Indole-3-acetaldehyde  (cytosol)
   Genes: amx-2_I

46. RC02678_I, EC 1.2.1.3
   H2O + NAD+ + Indole-3-acetaldehyde => 2 H+ + NADH + Indole-3-acetate  (cytosol)
   Genes: (alh-2_I or alh-4_I) or (alh-11_I or alh-12_I)

47. RC00685_X, EC 4.1.1.28
   H+ + L-Tryptophan => Tryptamine + CO2  (cytosol)
   Genes: bas-1_X or hdl-1_X or tdc-1_X

48. DMN0040_X
   Tryptamine =>  (cytosol)
   Genes: NA

49. RC02173_X, EC 1.4.3.4
   H2O + Tryptamine + O2 => Hydrogen peroxide + Ammonium + Indole-3-acetaldehyde  (cytosol)
   Genes: amx-2_X

50. RC02678_X, EC 1.2.1.3
   H2O + NAD+ + Indole-3-acetaldehyde => 2 H+ + NADH + Indole-3-acetate  (cytosol)
   Genes: (alh-2_X or alh-4_X) or (alh-11_X or alh-12_X)

51. RC01814_I, EC 1.14.16.4
   L-Tryptophan + O2 + Tetrahydrobiopterin => H2O + 6,7-Dihydrobiopterin + 5-Hydroxy-L-tryptophan  (cytosol)
   Genes: tph-1_I

52. RC02701_I, EC 4.1.1.28
   H+ + 5-Hydroxy-L-tryptophan => CO2 + Serotonin  (cytosol)
   Genes: bas-1_I

53. RC02908_I, EC 1.4.3.4
   H2O + O2 + Serotonin => Hydrogen peroxide + Ammonium + 5-Hydroxyindoleacetaldehyde  (cytosol)
   Genes: amx-2_I

54. RC04903_I, EC 1.2.1.3
   H2O + NAD+ + 5-Hydroxyindoleacetaldehyde => 2 H+ + NADH + 5-Hydroxyindoleacetate  (cytosol)
   Genes: (alh-2_I or alh-4_I) or (alh-11_I or alh-12_I)

55. RC01814_X, EC 1.14.16.4
   O2 + L-Tryptophan + Tetrahydrobiopterin => H2O + 6,7-Dihydrobiopterin + 5-Hydroxy-L-tryptophan  (cytosol)
   Genes: tph-1_X

56. RC02701_X, EC 4.1.1.28
   H+ + 5-Hydroxy-L-tryptophan => CO2 + Serotonin  (cytosol)
   Genes: bas-1_X

57. RC02908_X, EC 1.4.3.4
   H2O + O2 + Serotonin => Hydrogen peroxide + Ammonium + 5-Hydroxyindoleacetaldehyde  (cytosol)
   Genes: amx-2_X

58. RC04903_X, EC 1.2.1.3
   H2O + NAD+ + 5-Hydroxyindoleacetaldehyde => 2 H+ + NADH + 5-Hydroxyindoleacetate  (cytosol)
   Genes: (alh-2_X or alh-4_X) or (alh-11_X or alh-12_X)

59. RC07213_I, EC 1.14.16.4
   L-Tryptophan + O2 + Tetrahydrobiopterin => 5-Hydroxy-L-tryptophan + Tetrahydrobiopterin-4a-carbinolamine  (cytosol)
   Genes: tph-1_I

60. RC07213_X, EC 1.14.16.4
   O2 + L-Tryptophan + Tetrahydrobiopterin => 5-Hydroxy-L-tryptophan + Tetrahydrobiopterin-4a-carbinolamine  (cytosol)
   Genes: tph-1_X

61. RM02678_I, EC 1.2.1.3
   H2O + NAD+ + Indole-3-acetaldehyde => 2 H+ + NADH + Indole-3-acetate  (mitochondrion)
   Genes: (alh-1_I or alh-2_I or alh-4_I) or alh-9_I

62. RM02678_X, EC 1.2.1.3
   H2O + NAD+ + Indole-3-acetaldehyde => 2 H+ + NADH + Indole-3-acetate  (mitochondrion)
   Genes: (alh-1_X or alh-2_X or alh-4_X) or alh-9_X

Genes: NA, tdo-2_I, tdo-2_X, bas-1_I, hdl-1_I, tdc-1_I, bas-1_X, hdl-1_X, tdc-1_X, kynu-1_I, kynu-1_X, afmd-1_I, afmd-1_X, tph-1_I, tph-1_X, nkat-1_I, nkat-1_X, kmo-2_I, kmo-1_I, kmo-2_X, kmo-1_X, amx-2_I, amx-2_X, haao-1_I, haao-1_X, ctl-1_I, ctl-2_I, ctl-3_I, ctl-1_X, ctl-2_X, ctl-3_X, alh-2_I, alh-4_I, alh-11_I, alh-12_I, alh-2_X, alh-4_X, alh-11_X, alh-12_X, TBD, acsd-1_I, acsd-1_X, alh-1_I, alh-9_I, alh-1_X, alh-9_X